# Cardiolipin Biosynthesis CL(i-16:0/i-16:0/i-16:0/24:0) (PW546472)

Organism: Mus musculus
Category: Metabolic
Propagated by homology from PW467411

## Description
Cardiolipin (CL) is an important component of the inner mitochondrial membrane where it constitutes about 20% of the total lipid composition. It is essential for the optimal function of numerous enzymes that are involved in mitochondrial energy metabolism (Wikipedia). Cardiolipin biosynthesis occurs mainly in the mitochondria, but there also exists an alternative synthesis route for CDP-diacylglycerol that takes place in the endoplasmic reticulum. This second route may supplement this pathway. All membrane-localized enzymes are coloured dark green in the image. First, dihydroxyacetone phosphate (or glycerone phosphate) from glycolysis is used by the cytosolic enzyme glycerol-3-phosphate dehydrogenase [NAD(+)] to synthesize sn-glycerol 3-phosphate. Second, the mitochondrial outer membrane enzyme glycerol-3-phosphate acyltransferase esterifies an acyl-group to the sn-1 position of sn-glycerol 3-phosphate to form 1-acyl-sn-glycerol 3-phosphate (lysophosphatidic acid or LPA). Third, the enzyme 1-acyl-sn-glycerol-3-phosphate acyltransferase converts LPA into phosphatidic acid (PA or 1,2-diacyl-sn-glycerol 3-phosphate) by esterifying an acyl-group to the sn-2 position of the glycerol backbone. PA is then transferred to the inner mitochondrial membrane to continue cardiolipin synthesis. Fourth, magnesium-dependent phosphatidate cytidylyltransferase catalyzes the conversion of PA into CDP-diacylglycerol. Fifth, CDP-diacylglycerol--glycerol-3-phosphate 3-phosphatidyltransferase synthesizes phosphatidylglycerophosphate (PGP). Sixth, phosphatidylglycerophosphatase and protein-tyrosine phosphatase dephosphorylates PGP to form phosphatidylglycerol (PG). Last, cardiolipin synthase catalyzes the synthesis of cardiolipin by transferring a phosphatidyl group from a second CDP-diacylglycerol to PG. It requires a divalent metal cation cofactor.

## Proteins
Glycerol-3-phosphate dehydrogenase [NAD(+)], cytoplasmic (Gpd1, P13707); Glycerol-3-phosphate dehydrogenase [NAD(+)], cytoplasmic (Gpd1, Q5DTS5); 1-Acyl-sn-glycerol-3-phosphate acyltransferase epsilon (Agpat5, Q9D1E8); 1-acyl-sn-glycerol-3-phosphate acyltransferase epsilon (Agpat5, Q8CGN6); Phosphatidate cytidylyltransferase 2 (Cds2, Q99L43); Phosphatidate cytidylyltransferase 2 (Cds2, Q6NSU1); CDP-diacylglycerol--glycerol-3-phosphate 3-phosphatidyltransferase, mitochondrial (Pgs1, Q8BHF7); CDP-diacylglycerol--glycerol-3-phosphate 3-phosphatidyltransferase, mitochondrial (Pgs1, Q8R4R7); Phosphatidylglycerophosphatase and protein-tyrosine phosphatase 1 (Ptpmt1, Q66GT5); Phosphatidylglycerophosphatase and protein-tyrosine phosphatase 1 (Ptpmt1, Q9D622); Glycerol-3-phosphate acyltransferase; Cardiolipin synthase

## Genes in the diagram
Gpam, Crls1

## Metabolites
CDP-DG(i-16:0/i-16:0); Coenzyme A; Cytidine monophosphate; Cytidine triphosphate; Dihydroxyacetone phosphate; Glycerol 3-phosphate; Hydrogen Ion; Isohexadecanoyl-CoA; NAD; NADH; PG(16:0/16:0); Phosphate; Pyrophosphate; Water

## Reactions among these elements
1. Dihydroxyacetone phosphate + NADH => Glycerol 3-phosphate + NAD; catalysed by Glycerol-3-phosphate dehydrogenase [NAD(+)], cytoplasmic (Gpd1)